1852370.3 (emmamglass/ProbioticsAndWomensHealth): Methane metabolism
Organism: Prevotellamassilia timonensis
6 reactions and 7 genes.
The model file names no subsystems; reactions are grouped by the subsystem or pathway that their identifiers have in BiGG, VMH, KEGG or MetaCyc, so a group may be only a fragment of its pathway.
The model names genes by KEGG entries, such as alq:C7Y71_010835. These are probably homologs, not this organism's own genes.

reaction | equation | compartment | EC | gene rule | PMID
5,10-methylenetetrahydromethanopterin:glycine hydroxymethyltransferase | H4MPT + L-Serine <=> 5,10-Methylenetetrahydromethanopterin + H2O + Glycine | cytosol | 2.1.2.-, 2.1.2.1 | alq:C7Y71_010835 or aji:C0Z10_10315 | -
Hydrogen:Coenzyme F420 Oxidoreductase | Coenzyme F420 + H+ + H2 <=> Reduced coenzyme F420 | cytosol | 1.12.98.1 | ffo:FFONT_0644 | -
Fructose-Bisphosphate Aldolase, Putative | Glycerone-phosphate + Glyceraldehyde3-phosphate <=> D-fructose-1,6-bisphosphate | cytosol | 4.1.2.13 | peo:AS203_01630 | -
Phosphofructokinase | ATP + D-fructose-6-phosphate <=> D-fructose-1,6-bisphosphate + ADP + H+ | cytosol | 2.7.1.11 | alq:C7Y71_001675 | -
Fructose-1,6-Bisphosphatase, Putative / D-Fructose-1,6-Bisphosphate 1-Phosphohydrolase, Putative / Fbpase, Putative | H2O + D-fructose-1,6-bisphosphate <=> Phosphate + D-fructose-6-phosphate | cytosol | 3.1.3.11 | pdt:Prede_0600 | -
carbon-monoxide,water:ferredoxin oxidoreductase | CO2 + 3 H+ + Reducedferredoxin <=> H2O + CO + Oxidizedferredoxin | cytosol | 1.2.7.4 | dsy:DSY2629 | -

Genes: alq:C7Y71_010835, aji:C0Z10_10315, alq:C7Y71_001675, pdt:Prede_0600, ffo:FFONT_0644, peo:AS203_01630, dsy:DSY2629